# Mismatch repair - Fusobacterium vincentii 3_1_27
KEGG pathway fnt03430
Organism: Fusobacterium vincentii 3_1_27 (Prokaryotes > Bacteria > Fusobacteriota > Fusobacterium)
Projected from a reference pathway through KEGG orthologs, so not all of it need apply to this organism.
Only part of this genome's gene assignments is listed here.
Class: Genetic Information Processing > Replication and repair

## Genes
  HMPREF0405_00084: DNA ligase [K01972; EC 6.5.1.2]
  HMPREF0405_01929: DNA polymerase III, alpha subunit [K02337; EC 2.7.7.7]
  HMPREF0405_00577: DNA polymerase III, beta subunit [K02338; EC 2.7.7.7]
  HMPREF0405_01179: DNA polymerase III, beta subunit [K02338; EC 2.7.7.7]
  HMPREF0405_00844: hypothetical protein [K02340; EC 2.7.7.7]
  HMPREF0405_02111: hypothetical protein [K02341; EC 2.7.7.7]
  HMPREF0405_01401: DNA polymerase III, subunit gamma and tau [K02343; EC 2.7.7.7]
  HMPREF0405_01244: DNA mismatch repair protein MutL [K03572]
  HMPREF0405_00712: exodeoxyribonuclease 7 large subunit [K03601; EC 3.1.11.6]
  HMPREF0405_00454: exodeoxyribonuclease VII, small subunit [K03602; EC 3.1.11.6]
  HMPREF0405_01136: hypothetical protein [K03657; EC 5.6.2.4]
  HMPREF0405_01188: hypothetical protein [K03657; EC 5.6.2.4]
  HMPREF0405_01928: DNA adenine methylase [K06223; EC 2.1.1.72]
